bin1 (pavan-kumar-s/community_modelling): ascorbate recycling (cytosolic)
Organism: an organism or community that the file does not name
3 reactions and 1 gene.

reaction | equation | compartment | EC | gene rule | PMID
rxn02280 | 2 H+ + 2 Ascorbate radical => L-Ascorbate + Dehydroascorbate | cytosol | 1.11.1.11 | - | -
L-Ascorbate:hydrogen-peroxide oxidoreductase | H2O2 + L-Ascorbate => 2 H2O + Dehydroascorbate | cytosol | 1.11.1.11 | - | -
Glutathione:dehydroascorbate oxidoreductase | Oxidized glutathione + L-Ascorbate => 2 GSH + Dehydroascorbate | cytosol | 1.8.5.1 | NODE_2_653105_654055 | -